filtered-Reactions.tbl (DriesClose/Validation-PaRMMoSaHN): pyrimidine deoxyribonucleotides de novo biosynthesis III
Organism: an organism or community that the file does not name
17 reactions and 2 genes.

1. ATP:2'-deoxy-5-hydroxymethylcytidine-5'-diphosphate phosphotransferase (rxn00107_c0), EC 2.7.4.6
   ATP + 2'-Deoxy-5-hydroxymethylcytidine-5'-diphosphate <-> ADP + 2'-Deoxy-5-hydroxymethylcytidine-5'-triphosphate  (cytosol)
   Genes: NOEMGP_16245
   KEGG R00139; MetaNetX MNXR106405

2. ATP:UDP phosphotransferase (rxn00117_c0), EC 2.7.4.6
   ATP + UDP <-> ADP + UTP  (cytosol)
   Genes: NOEMGP_16245
   KEGG R00156; MetaNetX MNXR101935

3. ATP:GDP phosphotransferase (rxn00237_c0), EC 2.7.4.6
   ATP + GDP <-> ADP + GTP  (cytosol)
   Genes: NOEMGP_16245
   KEGG R00330; MetaNetX MNXR96119

4. ATP:nucleoside-diphosphate phosphotransferase (rxn00238_c0), EC 2.7.4.6
   ATP + NDP <-> ADP + NTP  (cytosol)
   Genes: NOEMGP_16245
   KEGG R00331; MetaNetX MNXR106478

5. ATP:CDP phosphotransferase (rxn00409_c0), EC 2.7.4.6
   ATP + CDP <-> ADP + CTP  (cytosol)
   Genes: NOEMGP_16245
   KEGG R00570; MetaNetX MNXR101936

6. ATP:IDP phosphotransferase (rxn00515_c0), EC 2.7.4.6
   ATP + IDP <-> ADP + ITP  (cytosol)
   Genes: NOEMGP_16245
   KEGG R00722; MetaNetX MNXR101941

7. ATP:dTDP phosphotransferase (rxn01512_c0), EC 2.7.4.6
   ATP + dTDP <-> ADP + TTP  (cytosol)
   Genes: NOEMGP_16245
   KEGG R02093; MetaNetX MNXR101937

8. ATP:dIDP phosphotransferase (rxn02517_c0), EC 2.7.4.6
   ATP + dIDP <-> ADP + dITP  (cytosol)
   Genes: NOEMGP_16245
   KEGG R03530; MetaNetX MNXR101934

9. ATP:dADP phosphotransferase (rxn00839_c0), EC 2.7.4.6
   ATP + dADP <-> ADP + dATP  (cytosol)
   Genes: NOEMGP_16245
   KEGG R01137; MetaNetX MNXR101940

10. ATP:dGDP phosphotransferase (rxn01353_c0), EC 2.7.4.6
   ATP + dGDP <-> ADP + dGTP  (cytosol)
   Genes: NOEMGP_16245
   KEGG R01857; MetaNetX MNXR96118

11. ATP:dCDP phosphotransferase (rxn01673_c0), EC 2.7.4.6
   ATP + dCDP <-> ADP + dCTP  (cytosol)
   Genes: NOEMGP_16245
   KEGG R02326; MetaNetX MNXR101939

12. ATP:dUDP phosphotransferase (rxn01678_c0), EC 2.7.4.6
   ATP + dUDP <-> ADP + dUTP  (cytosol)
   Genes: NOEMGP_16245
   KEGG R02331; MetaNetX MNXR101938

13. 2'-Deoxyadenosine 5'-diphosphate:oxidized-thioredoxin 2'-oxidoreductase (rxn05231_c0), EC 1.17.4.1
   ADP + trdrd -> H2O + dADP + trdox  (cytosol)
   Genes: NOEMGP_02155
   KEGG R02017; MetaNetX MNXR104060

14. 2'-Deoxyribonucleoside diphosphate:oxidized-thioredoxin 2'-oxidoreductase (rxn06641_c0), EC 1.17.4.1
   H2O + trdox + 2'-Deoxyribonucleoside diphosphate <-> trdrd + Ribonucleoside diphosphate  (cytosol)
   Genes: NOEMGP_02155
   KEGG R04294; MetaNetX MNXR108790

15. 2'-Deoxyguanosine 5'-diphosphate:oxidized-thioredoxin 2'-oxidoreductase (rxn05233_c0), EC 1.17.4.1
   GDP + trdrd -> H2O + dGDP + trdox  (cytosol)
   Genes: NOEMGP_02155
   KEGG R02019; MetaNetX MNXR104062

16. 2'-Deoxyuridine 5'-diphosphate:oxidized-thioredoxin 2'-oxidoreductase (rxn06075_c0), EC 1.17.4.1
   UDP + trdrd -> H2O + dUDP + trdox  (cytosol)
   Genes: NOEMGP_02155
   KEGG R02018; MetaNetX MNXR104066

17. 2'-Deoxycytidine diphosphate:oxidized-thioredoxin 2'-oxidoreductase (rxn06076_c0), EC 1.17.4.1
   CDP + trdrd -> H2O + dCDP + trdox  (cytosol)
   Genes: NOEMGP_02155
   KEGG R02024; MetaNetX MNXR104064